Fatty acid elongation in Latilactobacillus sakei
Subsystem of Lactobacillus sakei strain RI-493 (Tjmoutinho/Lactobacillus), a genome-scale metabolic model of Latilactobacillus sakei. It holds 6 reactions and 1 gene.
The model file names no subsystems; reactions are grouped by the subsystem or pathway that their identifiers have in BiGG, VMH, KEGG or MetaCyc, so a group may be only a fragment of its pathway.

1. Hexanoyl-CoA:acetyl-CoA C-acyltransferase (rxn03248_c), EC 2.3.1.16
   Acetyl-CoA + Hexanoyl-CoA ⇌ CoA + 3-Oxooctanoyl-CoA  (cytosol)
   Genes: 1599__SBML_DOTASBML_DOT__peg_._1499

2. Octanoyl-CoA:acetyl-CoA C-acyltransferase (rxn02680_c), EC 2.3.1.16
   Acetyl-CoA + Octanoyl-CoA ⇌ CoA + 3-Oxodecanoyl-CoA  (cytosol)
   Genes: 1599__SBML_DOTASBML_DOT__peg_._1499

3. myristoyl-CoA:acetylCoA C-myristoyltransferase (rxn02804_c), EC 2.3.1.155, 2.3.1.16
   Acetyl-CoA + Myristoyl-CoA ⇌ CoA + 3-Oxopalmitoyl-CoA  (cytosol)
   Genes: 1599__SBML_DOTASBML_DOT__peg_._1499

4. Decanoyl-CoA:acetyl-CoA C-acyltransferase (rxn03243_c), EC 2.3.1.16
   Acetyl-CoA + Decanoyl-CoA ⇌ CoA + 3-Oxododecanoyl-CoA  (cytosol)
   Genes: 1599__SBML_DOTASBML_DOT__peg_._1499

5. butanoyl-CoA:acetyl-CoA C-butanoyltransferase (rxn00874_c), EC 2.3.1.16, 2.3.1.9
   Acetyl-CoA + Butyryl-CoA ⇌ CoA + 3-Oxohexanoyl-CoA  (cytosol)
   Genes: 1599__SBML_DOTASBML_DOT__peg_._1499 or 1599__SBML_DOTASBML_DOT__peg_._1499

6. Lauroyl-CoA:acetyl-CoA C-acyltransferase (rxn06510_c), EC 2.3.1.16
   Acetyl-CoA + Lauroyl-CoA ⇌ CoA + 3-Oxotetradecanoyl-CoA  (cytosol)
   Genes: 1599__SBML_DOTASBML_DOT__peg_._1499